Pyrimidine catabolism in Enterococcus faecium 2006 70 121
Subsystem of AGORA2 Enterococcus faecium 2006 70 121, a genome-scale metabolic model of Enterococcus faecium 2006 70 121, version 2.01. It holds 7 reactions and 6 genes.

1. DCMP Deaminase, EC 3.5.4.12
   dCMP + H2O + H+ <-> dUMP + Ammonium  (cytosol)
   Genes: SE1_RS08495

2. Deoxycytidine Deaminase, EC 3.5.4.5
   Deoxycytidine + H2O + H+ -> Deoxyuridine + Ammonium  (cytosol)
   Genes: SE1_RS14170

3. NAD dependent dihydoorotic acid dehydrogenase
   (S)-dihydroorotate + NAD+ -> H+ + NADH + Orotate  (cytosol)
   Genes: 1157417.3.846_11.peg or 1157417.3.847_10.peg

4. DUTP Diphosphatase, EC 3.6.1.-, 3.6.1.23, 3.6.1.9
   dUTP + H2O -> dUMP + H+ + Diphosphate  (cytosol)
   Genes: SE1_RS14770

5. Cytidine Deaminase, EC 3.5.4.5
   Cytidine + H2O + H+ -> Ammonium + Uridine  (cytosol)
   Genes: SE1_RS14170

6. Pyrimidine-Nucleoside Phosphorylase (Uracil), EC 2.4.2.2, 2.4.2.3
   phosphate + Uridine <-> alpha-D-Ribose 1-phosphate + uracil  (cytosol)
   Genes: SE1_RS14180

7. pyrimidine nucleoside phosphorylase cytosine, EC 2.4.2.2
   cytosine + alpha-D-Ribose 1-phosphate <-> Cytidine + phosphate  (cytosol)
   Genes: SE1_RS14180

Genes: SE1_RS14170, SE1_RS08495, 1157417.3.846_11.peg, 1157417.3.847_10.peg, SE1_RS14770, SE1_RS14180